One subsystem of BiGGr 562_47714, a genome-scale metabolic model of Escherichia coli (genome 562.47714): 12 reactions and 14 genes.
The model file names no subsystems; reactions are grouped by the subsystem or pathway that their identifiers have in BiGG, VMH, KEGG or MetaCyc, so a group may be only a fragment of its pathway.

reaction | equation | compartment | EC | gene rule | PMID
glucose 6-phosphate dehydrogenase | D-glucopyranose 6-phosphate(2-) + NADP(3-) <=> 6-O-phosphonato-D-glucono-1,5-lactone(2-) + hydron + NADPH(4-) | cytosol | 1.1.1.363, 1.1.1.49 | IGPJAEPD_02008 | -
6-phosphogluconolactonase | 6-O-phosphonato-D-glucono-1,5-lactone(2-) + water => 6-phosphonatooxy-D-gluconate + hydron | cytosol | 3.1.1.31 | IGPJAEPD_00856 | -
6-phosphogluconate dehydratase | 6-phosphonatooxy-D-gluconate => 2-dehydro-3-deoxy-6-phosphonato-D-gluconate(3-) + water | cytosol | 4.2.1.12 | IGPJAEPD_02007 | -
2-dehydro-3-deoxy-phosphogluconate aldolase | 2-dehydro-3-deoxy-6-phosphonato-D-gluconate(3-) => glyceraldehyde 3-phosphate(2-) + pyruvate | cytosol | 4.1.2.14, 4.1.2.55 | IGPJAEPD_02006 | -
transaldolase | glyceraldehyde 3-phosphate(2-) + sedoheptulose 7-phosphate(2-) <=> D-erythrose 4-phosphate(2-) + beta-D-fructofuranose 6-phosphate(2-) | cytosol | 2.2.1.2 | IGPJAEPD_00007 or IGPJAEPD_02620 | -
Sedoheptulose 1,7-bisphosphate D-glyceraldehyde-3-phosphate-lyase | sedoheptulose 1,7-bisphosphate(4-) <=> glycerone phosphate(2-) + D-erythrose 4-phosphate(2-) | cytosol | 4.1.2, 4.1.2.13 | IGPJAEPD_03081 | -
transketolase | D-erythrose 4-phosphate(2-) + D-xylulose 5-phosphate(2-) <=> beta-D-fructofuranose 6-phosphate(2-) + glyceraldehyde 3-phosphate(2-) | cytosol | 2.2.1.1 | IGPJAEPD_03090 or IGPJAEPD_02621 | -
transketolase | D-ribofuranose 5-phosphate(2-) + D-xylulose 5-phosphate(2-) <=> glyceraldehyde 3-phosphate(2-) + sedoheptulose 7-phosphate(2-) | cytosol | 2.2.1.1 | IGPJAEPD_03090 or IGPJAEPD_02621 | -
phosphofructokinase (s7p) | ATP(4-) + sedoheptulose 7-phosphate(2-) => ADP(3-) + hydron + sedoheptulose 1,7-bisphosphate(4-) | cytosol | 2.7.1, 2.7.1.11 | IGPJAEPD_04071 | -
phosphogluconate dehydrogenase | 6-phosphonatooxy-D-gluconate + NADP(3-) => carbon dioxide + NADPH(4-) + D-ribulose 5-phosphate(2-) | cytosol | 1.1.1.351, 1.1.1.44 | IGPJAEPD_02178 | -
ribulose 5-phosphate 3-epimerase | D-ribulose 5-phosphate(2-) <=> D-xylulose 5-phosphate(2-) | cytosol | 5.1.3.1 | IGPJAEPD_03533 | -
ribose-5-phosphate isomerase | D-ribofuranose 5-phosphate(2-) <=> D-ribulose 5-phosphate(2-) | cytosol | 5.3.1.6 | IGPJAEPD_03070 or IGPJAEPD_04251 | -

Genes: IGPJAEPD_04071, IGPJAEPD_02006, IGPJAEPD_00856, IGPJAEPD_03533, IGPJAEPD_00007, IGPJAEPD_02620, IGPJAEPD_03090, IGPJAEPD_02621, IGPJAEPD_02007, IGPJAEPD_02178, IGPJAEPD_02008, IGPJAEPD_03081, IGPJAEPD_03070, IGPJAEPD_04251

Subsystem: Pentose phosphate pathway